Tryptophan metabolism in Lachnoclostridium nov ERR171281
Subsystem of AGORA2 Lachnoclostridium nov ERR171281, a genome-scale metabolic model of Lachnoclostridium nov ERR171281, version 2.01. It holds 9 reactions and 10 genes.
Reactions are grouped by the subsystem they have in other AGORA2 strains.

1. Acetyl Coenzyme A C-Acetyltransferase, EC 2.3.1.9
   2 Acetyl-CoA <-> Acetoacetyl-CoA + CoA  (cytoplasm)
   Genes: ERR171281.contigs.RAST.CDS.5400 or ERR171281.contigs.RAST.CDS.1372 or ERR171281.contigs.RAST.CDS.5400 or ERR171281.contigs.RAST.CDS.1372

2. anthranilate synthase, EC 4.1.3.27
   chorismate + L-glutamine -> anthranilate + L-glutamate + H+ + Pyruvate  (cytoplasm)
   Genes: ERR171281.contigs.RAST.CDS.1109 and ERR171281.contigs.RAST.CDS.1110

3. anthranilate phosphoribosyltransferase, EC 2.4.2.18
   anthranilate + 5-Phospho-alpha-D-ribose 1-diphosphate -> Diphosphate + N-(5-Phospho-D-ribosyl)anthranilate  (cytoplasm)
   Genes: ERR171281.contigs.RAST.CDS.1111

4. phosphoribosylanthranilate isomerase, EC 5.3.1.24
   N-(5-Phospho-D-ribosyl)anthranilate <-> 1-(2-Carboxyphenylamino)-1-deoxy-D-ribulose 5-phosphate  (cytoplasm)
   Genes: ERR171281.contigs.RAST.CDS.1113

5. indole-3-glycerol-phosphate synthase, EC 4.1.1.48
   1-(2-Carboxyphenylamino)-1-deoxy-D-ribulose 5-phosphate + H+ -> C-(3-Indolyl)-glycerol 3-phosphate + CO2 + H2O  (cytoplasm)
   Genes: ERR171281.contigs.RAST.CDS.1112

6. tryptophan synthase (indoleglycerol phosphate), EC 4.2.1.20
   C-(3-Indolyl)-glycerol 3-phosphate + L-serine -> Glyceraldehyde 3-phosphate + H2O + L-tryptophan  (cytoplasm)
   Genes: (ERR171281.contigs.RAST.CDS.1115 or ERR171281.contigs.RAST.CDS.1114) and ERR171281.contigs.RAST.CDS.1116

7. (1S,2R)-1-C-(indol-3-yl)glycerol 3-phosphate, EC 4.2.1.20
   C-(3-Indolyl)-glycerol 3-phosphate <-> Glyceraldehyde 3-phosphate + Indole  (cytoplasm)
   Genes: (ERR171281.contigs.RAST.CDS.1114 or ERR171281.contigs.RAST.CDS.1115) and ERR171281.contigs.RAST.CDS.1116

8. tryptophan synthase (indole), EC 4.2.1.122, 4.2.1.20
   Indole + L-serine -> H2O + L-tryptophan  (cytoplasm)
   Genes: ERR171281.contigs.RAST.CDS.1116 and (ERR171281.contigs.RAST.CDS.1115 or ERR171281.contigs.RAST.CDS.1114)

9. anthranilate synthase 2, EC 4.1.3.27
   chorismate + Ammonium -> anthranilate + H2O + H+ + Pyruvate  (cytoplasm)
   Genes: ERR171281.contigs.RAST.CDS.1109 and ERR171281.contigs.RAST.CDS.1110